# Cardiolipin Biosynthesis CL(a-13:0/i-17:0/i-18:0/i-24:0) (SMP0047101, PW048007)

Organism: Homo sapiens
Category: Disease

## Summary
Cardiolipin (CL) is an important component of the inner mitochondrial membrane where it constitutes about 20% of the total lipid composition. It is essential for the optimal function of numerous enzymes that are involved in mitochondrial energy metabolism. (Wikipedia) Cardiolipin biosynthesis occurs mainly in the mitochondria, but there also exists an alternative synthesis route for CDP-diacylglycerol that takes place in the endoplasmic reticulum. This second route may supplement this pathway. All membrane-localized enzymes are coloured dark green in the image. First, dihydroxyacetone phosphate (or glycerone phosphate) from glycolysis is used by the cytosolic enzyme glycerol-3-phosphate dehydrogenase [NAD(+)] to synthesize sn-glycerol 3-phosphate. Second, the mitochondrial outer membrane enzyme glycerol-3-phosphate acyltransferase esterifies an acyl-group to the sn-1 position of sn-glycerol 3-phosphate to form 1-acyl-sn-glycerol 3-phosphate (lysophosphatidic acid or LPA). Third, the enzyme 1-acyl-sn-glycerol-3-phosphate acyltransferase converts LPA into phosphatidic acid (PA or 1,2-diacyl-sn-glycerol 3-phosphate) by esterifying an acyl-group to the sn-2 position of the glycerol backbone. PA is then transferred to the inner mitochondrial membrane to continue cardiolipin synthesis. Fourth, magnesium-dependent phosphatidate cytidylyltransferase catalyzes the conversion of PA into CDP-diacylglycerol. Fifth, CDP-diacylglycerol--glycerol-3-phosphate 3-phosphatidyltransferase synthesizes phosphatidylglycerophosphate (PGP). Sixth, phosphatidylglycerophosphatase and protein-tyrosine phosphatase dephosphorylates PGP to form phosphatidylglycerol (PG). Last, cardiolipin synthase catalyzes the synthesis of cardiolipin by transferring a phosphatidyl group from a second CDP-diacylglycerol to PG. It requires a divalent metal cation cofactor. Newly synthesized cardiolipins undergo remodeling, a process carried out by the enzyme tafazzin. A mutated tafazzin gene disrupts this post-synthetic remodeling and causes Barth syndrome (BTHS), an X-linked human disease (PMID: 16973164). BTHS patients seem to lack acyl specificity and consequently, many potential cardiolipin species can exist (PMID: 16226238).

## Steps
1. NADH + Dihydroxyacetone phosphate + Hydrogen Ion => NAD + Glycerol 3-phosphate; catalysed by Glycerol-3-phosphate dehydrogenase [NAD(+)], cytoplasmic (GPD1)
2. Anteisotridecanoyl-CoA + Glycerol 3-phosphate => Coenzyme A + LPA(a-13:0/0:0); catalysed by Glycerol-3-phosphate acyltransferase 1, mitochondrial (GPAM)
3. Isoheptadecanoyl-CoA + LPA(a-13:0/0:0) => Coenzyme A + PA(a-13:0/i-17:0); catalysed by 1-acyl-sn-glycerol-3-phosphate acyltransferase epsilon (AGPAT5)
4. Cytidine triphosphate + PA(a-13:0/i-17:0) => CDP-DG(a-13:0/i-17:0) + Pyrophosphate; catalysed by Phosphatidate cytidylyltransferase 2 (CDS2); EC 2.7.7.41
5. CDP-DG(a-13:0/i-17:0) + Glycerol 3-phosphate => Cytidine monophosphate + PGP(a-13:0/i-17:0); catalysed by CDP-diacylglycerol--glycerol-3-phosphate 3-phosphatidyltransferase, mitochondrial (PGS1); EC 2.7.8.5
6. Water + PGP(a-13:0/i-17:0) => Phosphate + PG(a-13:0/i-17:0); catalysed by Phosphatidylglycerophosphatase and protein-tyrosine phosphatase 1 (PTPMT1)
7. CDP-DG(i-18:0/i-24:0) + PG(a-13:0/i-17:0) => Cytidine monophosphate + CL(a-13:0/i-17:0/i-18:0/i-24:0); catalysed by Cardiolipin synthase (CRLS1)

## Linked pathways
Glycolysis via Dihydroxyacetone phosphate

## Proteins
Phosphatidate cytidylyltransferase 2 (CDS2, O95674); Cardiolipin synthase (CRLS1, Q9UJA2); CDP-diacylglycerol--glycerol-3-phosphate 3-phosphatidyltransferase, mitochondrial (PGS1, Q32NB8); Glycerol-3-phosphate acyltransferase 1, mitochondrial (GPAM, Q9HCL2); Glycerol-3-phosphate dehydrogenase [NAD(+)], cytoplasmic (GPD1, P21695); Phosphatidylglycerophosphatase and protein-tyrosine phosphatase 1 (PTPMT1, Q8WUK0); 1-acyl-sn-glycerol-3-phosphate acyltransferase epsilon (AGPAT5, Q9NUQ2)

## Metabolites
Anteisotridecanoyl-CoA; CDP-DG(a-13:0/i-17:0); CDP-DG(i-18:0/i-24:0); CL(a-13:0/i-17:0/i-18:0/i-24:0); Coenzyme A; Cytidine monophosphate; Cytidine triphosphate; Dihydroxyacetone phosphate; Glycerol 3-phosphate; Hydrogen Ion; Isoheptadecanoyl-CoA; LPA(a-13:0/0:0); NAD; NADH; PA(a-13:0/i-17:0); PG(a-13:0/i-17:0); PGP(a-13:0/i-17:0); Phosphate; Pyrophosphate; Water

## References
PMID 16678169, PMID 21173190, PMID 22409430, PMID 18238778, PMID 16460752, PMID 24549054, PMID 7772607, PMID 14702039, PMID 17974005